# Metabolic pathways - Bartonella ancashensis (part 3 of 4)
KEGG pathway banc01100
Organism: Bartonella ancashensis (Prokaryotes > Bacteria > Alphaproteobacteria > Bartonella)
Derived from the reference map by orthology, which does not show that the pathway is active here.

## C5 isoprenoid biosynthesis, non-mevalonate pathway (module M00096, partly present)
Step 1: D-Glyceraldehyde 3-phosphate + Pyruvate <=> 1-Deoxy-D-xylulose 5-phosphate. Pyruvate + D-Glyceraldehyde 3-phosphate <=> 1-Deoxy-D-xylulose 5-phosphate + CO2 (R05636, EC 2.2.1.7). Catalysed by 1-deoxy-D-xylulose-5-phosphate synthase: PU02_1247.
Step 2: 1-Deoxy-D-xylulose 5-phosphate <=> 2-C-Methyl-D-erythritol 4-phosphate. Reaction R05688. No gene is listed for this step.
Step 3: 2-C-Methyl-D-erythritol 4-phosphate <=> 4-(Cytidine 5'-diphospho)-2-C-methyl-D-erythritol. 2-C-Methyl-D-erythritol 4-phosphate + CTP <=> 4-(Cytidine 5'-diphospho)-2-C-methyl-D-erythritol + Diphosphate (R05633, EC 2.7.7.60). Catalysed by 2-C-methyl-D-erythritol 4-phosphate cytidylyltransferase / 2-C-methyl-D-erythritol 2,4-cyclodiphosphate synthase: PU02_1118.
Step 4: 4-(Cytidine 5'-diphospho)-2-C-methyl-D-erythritol <=> 2-Phospho-4-(cytidine 5'-diphospho)-2-C-methyl-D-erythritol. 4-(Cytidine 5'-diphospho)-2-C-methyl-D-erythritol + ATP <=> 2-Phospho-4-(cytidine 5'-diphospho)-2-C-methyl-D-erythritol + ADP (R05634, EC 2.7.1.148). Catalysed by 4-diphosphocytidyl-2-C-methyl-D-erythritol kinase: PU02_1260.
Step 5: 2-Phospho-4-(cytidine 5'-diphospho)-2-C-methyl-D-erythritol <=> 2-C-Methyl-D-erythritol 2,4-cyclodiphosphate. 2-Phospho-4-(cytidine 5'-diphospho)-2-C-methyl-D-erythritol <=> 2-C-Methyl-D-erythritol 2,4-cyclodiphosphate + CMP (R05637, EC 4.6.1.12). Catalysed by 2-C-methyl-D-erythritol 4-phosphate cytidylyltransferase / 2-C-methyl-D-erythritol 2,4-cyclodiphosphate synthase: PU02_1118.
Step 6: 2-C-Methyl-D-erythritol 2,4-cyclodiphosphate <=> 1-Hydroxy-2-methyl-2-butenyl 4-diphosphate. 2-C-Methyl-D-erythritol 2,4-cyclodiphosphate + 2 Reduced ferredoxin <=> 1-Hydroxy-2-methyl-2-butenyl 4-diphosphate + H2O + 2 Oxidized ferredoxin (R08689, EC 1.17.7.1). Catalysed by (E)-4-hydroxy-3-methylbut-2-enyl-diphosphate synthase: PU02_0342. Alternatively: 1-Hydroxy-2-methyl-2-butenyl 4-diphosphate + H2O + Oxidized flavodoxin <=> 2-C-Methyl-D-erythritol 2,4-cyclodiphosphate + Reduced flavodoxin (R10859, EC 1.17.7.3). Catalysed by (E)-4-hydroxy-3-methylbut-2-enyl-diphosphate synthase: PU02_0342.
Step 7: 1-Hydroxy-2-methyl-2-butenyl 4-diphosphate <=> Isopentenyl diphosphate. 1-Hydroxy-2-methyl-2-butenyl 4-diphosphate + 2 Reduced ferredoxin + 2 H+ <=> Isopentenyl diphosphate + 2 Oxidized ferredoxin + H2O (R05884, EC 1.17.7.4). Catalysed by 4-hydroxy-3-methylbut-2-en-1-yl diphosphate reductase: PU02_1240.
Step 8: Isopentenyl diphosphate <=> Dimethylallyl diphosphate. Reaction R01123. No gene is listed for this step.

## De novo pyrimidine biosynthesis, glutamine (+ PRPP) => UMP (module M00051, partly present)
Step 1: L-Glutamine <=> Carbamoyl phosphate. 2 ATP + L-Glutamine + HCO3- + H2O <=> 2 ADP + Orthophosphate + L-Glutamate + Carbamoyl phosphate (R00575, EC 6.3.5.5). Catalysed by carbamoyl-phosphate synthase large subunit: PU02_0784; carbamoyl-phosphate synthase small subunit: PU02_0786.
Step 2: Carbamoyl phosphate <=> N-Carbamoyl-L-aspartate. Carbamoyl phosphate + L-Aspartate <=> Orthophosphate + N-Carbamoyl-L-aspartate (R01397, EC 2.1.3.2). Catalysed by aspartate carbamoyltransferase catalytic subunit: PU02_0946.
Step 3: N-Carbamoyl-L-aspartate <=> (S)-Dihydroorotate. (S)-Dihydroorotate + H2O <=> N-Carbamoyl-L-aspartate (R01993, EC 3.5.2.3). Catalysed by dihydroorotase: PU02_0945, PU02_1179.
Step 4: (S)-Dihydroorotate <=> Orotate. (S)-Dihydroorotate + Quinone <=> Orotate + Hydroquinone (R01868, EC 1.3.5.2). Catalysed by dihydroorotate dehydrogenase: PU02_0018.
Step 5: Orotate + 5-Phospho-alpha-D-ribose 1-diphosphate <=> Orotidine 5'-phosphate. Orotidine 5'-phosphate + Diphosphate <=> Orotate + 5-Phospho-alpha-D-ribose 1-diphosphate (R01870, EC 2.4.2.10). Catalysed by orotate phosphoribosyltransferase: PU02_1189.
Step 6: Orotidine 5'-phosphate <=> UMP. Orotidine 5'-phosphate <=> UMP + CO2 (R00965, EC 4.1.1.23). Catalysed by orotidine-5'-phosphate decarboxylase: PU02_0720.

## Ubiquinone biosynthesis, prokaryotes, chorismate (+ polyprenyl-PP) => ubiquinol (module M00117, partly present)
Step 1: Chorismate <=> 4-Hydroxybenzoate. Reaction R01302. No gene is listed for this step.
Step 2: 4-Hydroxybenzoate + all-trans-Polyprenyl diphosphate <=> 4-Hydroxy-3-polyprenylbenzoate. all-trans-Polyprenyl diphosphate + 4-Hydroxybenzoate <=> 4-Hydroxy-3-polyprenylbenzoate + Diphosphate (R05000, EC 2.5.1.39). Catalysed by 4-hydroxybenzoate polyprenyltransferase: PU02_1253.
Step 3: 4-Hydroxy-3-polyprenylbenzoate <=> 2-Polyprenylphenol. Reaction R04985. No gene is listed for this step.
Step 4: 2-Polyprenylphenol <=> 2-Polyprenyl-6-hydroxyphenol. Reaction R08768. No gene is listed for this step.
Step 5: 2-Polyprenyl-6-hydroxyphenol <=> 2-Polyprenyl-6-methoxyphenol. 2-Polyprenyl-6-hydroxyphenol + S-Adenosyl-L-methionine <=> 2-Polyprenyl-6-methoxyphenol + S-Adenosyl-L-homocysteine (R08769, EC 2.1.1.222). Catalysed by 2-polyprenyl-6-hydroxyphenyl methylase / 3-demethylubiquinone-9 3-methyltransferase: PU02_1282.
Step 6: 2-Polyprenyl-6-methoxyphenol <=> 2-Methoxy-6-all-trans-polyprenyl-1,4-benzoquinol. 2-Polyprenyl-6-methoxyphenol + Oxygen <=> 2-Methoxy-6-all-trans-polyprenyl-1,4-benzoquinol + H2O (R12658, EC 1.14.13.-). Catalysed by 2-octaprenyl-6-methoxyphenol hydroxylase: PU02_0365, PU02_0970.
Step 7: 2-Methoxy-6-all-trans-polyprenyl-1,4-benzoquinol <=> 5-Methoxy-2-methyl-3-(all-trans-polyprenyl)benzene-1,4-diol. S-Adenosyl-L-methionine + 2-Methoxy-6-all-trans-polyprenyl-1,4-benzoquinol <=> S-Adenosyl-L-homocysteine + 5-Methoxy-2-methyl-3-(all-trans-polyprenyl)benzene-1,4-diol (R09737, EC 2.1.1.201). Catalysed by demethylmenaquinone methyltransferase / 2-methoxy-6-polyprenyl-1,4-benzoquinol methylase: PU02_0489.
Step 8: 5-Methoxy-2-methyl-3-(all-trans-polyprenyl)benzene-1,4-diol <=> 3-Demethylubiquinol. Reaction R12067. No gene is listed for this step.
Step 9: 3-Demethylubiquinol <=> Ubiquinol. S-Adenosyl-L-methionine + 3-Demethylubiquinol <=> S-Adenosyl-L-homocysteine + Ubiquinol (R12657, EC 2.1.1.64). Catalysed by 2-polyprenyl-6-hydroxyphenyl methylase / 3-demethylubiquinone-9 3-methyltransferase: PU02_1282.

## Pyridoxal phosphate biosynthesis, erythrose-4P => pyridoxal-P (module M00124, partly present)
Step 1: D-Erythrose 4-phosphate <=> 4-Phospho-D-erythronate. Reaction R01825. No gene is listed for this step.
Step 2: 4-Phospho-D-erythronate <=> 2-Oxo-3-hydroxy-4-phosphobutanoate. Reaction R04210. No gene is listed for this step.
Step 3: 2-Oxo-3-hydroxy-4-phosphobutanoate <=> O-Phospho-4-hydroxy-L-threonine. O-Phospho-4-hydroxy-L-threonine + 2-Oxoglutarate <=> 2-Oxo-3-hydroxy-4-phosphobutanoate + L-Glutamate (R05085, EC 2.6.1.52). Catalysed by phosphoserine aminotransferase: PU02_0027.
Step 4: O-Phospho-4-hydroxy-L-threonine <=> 2-Amino-3-oxo-4-phosphonooxybutyrate. O-Phospho-4-hydroxy-L-threonine + NAD+ <=> 2-Amino-3-oxo-4-phosphonooxybutyrate + NADH + H+ (R05681, EC 1.1.1.262). Catalysed by 4-hydroxythreonine-4-phosphate dehydrogenase: PU02_1155.
Step 5: 2-Amino-3-oxo-4-phosphonooxybutyrate <=> 3-Amino-2-oxopropyl phosphate. 2-Amino-3-oxo-4-phosphonooxybutyrate <=> 3-Amino-2-oxopropyl phosphate + CO2 (R07406, EC 1.1.1.262). Catalysed by 4-hydroxythreonine-4-phosphate dehydrogenase: PU02_1155.
Step 6: 3-Amino-2-oxopropyl phosphate <=> Pyridoxine phosphate. 3-Amino-2-oxopropyl phosphate + 1-Deoxy-D-xylulose 5-phosphate <=> Pyridoxine phosphate + Orthophosphate + 2 H2O (R05838, EC 2.6.99.2). Catalysed by pyridoxine 5-phosphate synthase: PU02_0836.
Step 7: Pyridoxine phosphate <=> Pyridoxal phosphate. Pyridoxine phosphate + Oxygen <=> Hydrogen peroxide + Pyridoxal phosphate (R00278, EC 1.4.3.5). Catalysed by pyridoxamine 5'-phosphate oxidase: PU02_1252.

## Thiamine biosynthesis, prokaryotes, AIR (+ DXP/glycine) => TMP/TPP (module M00895, partly present)
Step 1: Sulfur-carrier protein <=> Adenylyl-[sulfur-carrier protein]. Reaction R07459. No gene is listed for this step.
Step 2: Adenylyl-[sulfur-carrier protein] <=> Thiocarboxy-[sulfur-carrier protein]. Reaction R07461. No gene is listed for this step.
Step 3: New starting compound: Glycine <=> Iminoglycine. Glycine + Oxygen <=> Iminoglycine + Hydrogen peroxide (R07463, EC 1.4.3.19). Catalysed by glycine oxidase: PU02_1207.
Step 4: 1-Deoxy-D-xylulose 5-phosphate + Iminoglycine + Thiocarboxy-[sulfur-carrier protein] <=> 2-[(2R,5Z)-2-Carboxy-4-methylthiazol-5(2H)-ylidene]ethyl phosphate. 1-Deoxy-D-xylulose 5-phosphate + Iminoglycine + Thiocarboxy-[sulfur-carrier protein] <=> 2-[(2R,5Z)-2-Carboxy-4-methylthiazol-5(2H)-ylidene]ethyl phosphate + Sulfur-carrier protein + 2 H2O (R10247, EC 2.8.1.10). Catalysed by thiazole synthase: PU02_1209.
Step 5: 2-[(2R,5Z)-2-Carboxy-4-methylthiazol-5(2H)-ylidene]ethyl phosphate <=> 2-(2-Carboxy-4-methylthiazol-5-yl)ethyl phosphate. Reaction R09977. No gene is listed for this step.
Step 6: New starting compound: Aminoimidazole ribotide <=> 4-Amino-2-methyl-5-(phosphooxymethyl)pyrimidine. Aminoimidazole ribotide + S-Adenosyl-L-methionine <=> 4-Amino-2-methyl-5-(phosphooxymethyl)pyrimidine + 5'-Deoxyadenosine + L-Methionine + Formate + CO (R03472, EC 4.1.99.17). Catalysed by phosphomethylpyrimidine synthase: PU02_1206.
Step 7: 4-Amino-2-methyl-5-(phosphooxymethyl)pyrimidine <=> 4-Amino-5-hydroxymethyl-2-methylpyrimidine diphosphate. ATP + 4-Amino-2-methyl-5-(phosphooxymethyl)pyrimidine <=> ADP + 4-Amino-5-hydroxymethyl-2-methylpyrimidine diphosphate (R04509, EC 2.7.4.7). Catalysed by hydroxymethylpyrimidine/phosphomethylpyrimidine kinase: PU02_1211.
Step 8: 4-Amino-5-hydroxymethyl-2-methylpyrimidine diphosphate + 2-(2-Carboxy-4-methylthiazol-5-yl)ethyl phosphate <=> Thiamin monophosphate. 4-Amino-5-hydroxymethyl-2-methylpyrimidine diphosphate + 2-(2-Carboxy-4-methylthiazol-5-yl)ethyl phosphate <=> Thiamin monophosphate + Diphosphate + CO2 (R10712, EC 2.5.1.3). Catalysed by thiamine-phosphate pyrophosphorylase: PU02_0307, PU02_1210.
Step 9: Thiamin monophosphate <=> Thiamin diphosphate. Reaction R00617. No gene is listed for this step.

## CMP-KDO biosynthesis, ribulose-5P => CMP-KDO (module M00063, partly present)
Step 1: D-Ribulose 5-phosphate <=> D-Arabinose 5-phosphate. D-Arabinose 5-phosphate <=> D-Ribulose 5-phosphate (R01530, EC 5.3.1.13). Catalysed by arabinose-5-phosphate isomerase: PU02_1314.
Step 2: D-Arabinose 5-phosphate <=> 3-Deoxy-D-manno-octulosonate 8-phosphate. 3-Deoxy-D-manno-octulosonate 8-phosphate + Orthophosphate <=> Phosphoenolpyruvate + D-Arabinose 5-phosphate + H2O (R03254, EC 2.5.1.55). Catalysed by 2-dehydro-3-deoxyphosphooctonate aldolase (KDO 8-P synthase): PU02_1128.
Step 3: 3-Deoxy-D-manno-octulosonate 8-phosphate <=> 3-Deoxy-D-manno-octulosonate. Reaction R03350. No gene is listed for this step.
Step 4: 3-Deoxy-D-manno-octulosonate <=> CMP-3-deoxy-D-manno-octulosonate. CTP + 3-Deoxy-D-manno-octulosonate <=> Diphosphate + CMP-3-deoxy-D-manno-octulosonate (R03351, EC 2.7.7.38). Catalysed by 3-deoxy-manno-octulosonate cytidylyltransferase (CMP-KDO synthetase): PU02_0599.

## C1-unit interconversion, prokaryotes (module M00140, partly present)
Step 1: Tetrahydrofolate <=> 5,10-Methylenetetrahydrofolate. 5,10-Methylenetetrahydrofolate + Glycine + H2O <=> Tetrahydrofolate + L-Serine (R00945, EC 2.1.2.1). Catalysed by glycine hydroxymethyltransferase: PU02_1042.
Step 2: 5,10-Methylenetetrahydrofolate <=> 5,10-Methenyltetrahydrofolate. 5,10-Methylenetetrahydrofolate + NADP+ <=> 5,10-Methenyltetrahydrofolate + NADPH (R01220, EC 1.5.1.5). Catalysed by methylenetetrahydrofolate dehydrogenase (NADP+) / methenyltetrahydrofolate cyclohydrolase: PU02_0015.
Step 3: 5,10-Methenyltetrahydrofolate <=> 10-Formyltetrahydrofolate. 5,10-Methenyltetrahydrofolate + H2O <=> 10-Formyltetrahydrofolate + H+ (R01655, EC 3.5.4.9). Catalysed by methylenetetrahydrofolate dehydrogenase (NADP+) / methenyltetrahydrofolate cyclohydrolase: PU02_0015.
Step 4: 10-Formyltetrahydrofolate <=> Tetrahydrofolate. Reaction R00943. No gene is listed for this step.

## Pantothenate biosynthesis, valine/L-aspartate => pantothenate (module M00119, partly present)
Step 1: L-Valine <=> 3-Methyl-2-oxobutanoic acid. Reaction R01214 (PU02_0906), as in step 5 of module M00019.
Step 2: 3-Methyl-2-oxobutanoic acid <=> 2-Dehydropantoate. 5,10-Methylenetetrahydrofolate + 3-Methyl-2-oxobutanoic acid + H2O <=> Tetrahydrofolate + 2-Dehydropantoate (R01226, EC 2.1.2.11). Catalysed by 3-methyl-2-oxobutanoate hydroxymethyltransferase: PU02_1181.
Step 3: 2-Dehydropantoate <=> (R)-Pantoate. Reaction R02472. No gene is listed for this step.
Step 4: New starting compound: L-Aspartate <=> beta-Alanine. Reaction R00489. No gene is listed for this step.
Step 5: (R)-Pantoate + beta-Alanine <=> Pantothenate. ATP + (R)-Pantoate + beta-Alanine <=> AMP + Diphosphate + Pantothenate (R02473, EC 6.3.2.1). Catalysed by pantoate--beta-alanine ligase: PU02_1182.

## Thiamine salvage pathway, HMP/HET => TMP (module M00899, partly present)
Step 1: 5-(2-Hydroxyethyl)-4-methylthiazole <=> 4-Methyl-5-(2-phosphooxyethyl)thiazole. Reaction R04448. No gene is listed for this step.
Step 2: New starting compound: 4-Amino-5-hydroxymethyl-2-methylpyrimidine <=> 4-Amino-2-methyl-5-(phosphooxymethyl)pyrimidine. ATP + 4-Amino-5-hydroxymethyl-2-methylpyrimidine <=> ADP + 4-Amino-2-methyl-5-(phosphooxymethyl)pyrimidine (R03471, EC 2.7.1.49). Catalysed by hydroxymethylpyrimidine/phosphomethylpyrimidine kinase: PU02_1211.
Step 3: 4-Amino-2-methyl-5-(phosphooxymethyl)pyrimidine <=> 4-Amino-5-hydroxymethyl-2-methylpyrimidine diphosphate. Reaction R04509 (PU02_1211), as in step 7 of module M00895.
Step 4: 4-Amino-5-hydroxymethyl-2-methylpyrimidine diphosphate + 4-Methyl-5-(2-phosphooxyethyl)thiazole <=> Thiamin monophosphate. 4-Amino-5-hydroxymethyl-2-methylpyrimidine diphosphate + 4-Methyl-5-(2-phosphooxyethyl)thiazole <=> Diphosphate + Thiamin monophosphate (R03223, EC 2.5.1.3). Catalysed by thiamine-phosphate pyrophosphorylase: PU02_0307, PU02_1210.

## C10-C20 isoprenoid biosynthesis, bacteria (module M00364, partly present)
Step 1: Dimethylallyl diphosphate + Isopentenyl diphosphate <=> Geranyl diphosphate. Dimethylallyl diphosphate + Isopentenyl diphosphate <=> Diphosphate + Geranyl diphosphate (R01658, EC 2.5.1.1). Catalysed by farnesyl diphosphate synthase: PU02_0341.
Step 2: Geranyl diphosphate + Isopentenyl diphosphate <=> trans,trans-Farnesyl diphosphate. Geranyl diphosphate + Isopentenyl diphosphate <=> Diphosphate + trans,trans-Farnesyl diphosphate (R02003, EC 2.5.1.10). Catalysed by farnesyl diphosphate synthase: PU02_0341.
Step 3: trans,trans-Farnesyl diphosphate + Isopentenyl diphosphate <=> Geranylgeranyl diphosphate. Reaction R02061. No gene is listed for this step.

## UDP-Glc biosynthesis, Glc => UDP-Glc (module M00549, partly present)
Step 1: alpha-D-Glucose <=> alpha-D-Glucose 6-phosphate. Reaction R01786 or R02189. No gene is listed for this step.
Step 2: alpha-D-Glucose 6-phosphate <=> D-Glucose 1-phosphate. D-Glucose 1-phosphate <=> alpha-D-Glucose 6-phosphate (R00959, EC 5.4.2.2). Catalysed by phosphoglucomutase: PU02_0182.
Step 3: D-Glucose 1-phosphate <=> UDP-glucose. UTP + D-Glucose 1-phosphate <=> Diphosphate + UDP-glucose (R00289, EC 2.7.7.9). Catalysed by UTP--glucose-1-phosphate uridylyltransferase: PU02_1315.

## Further reactions
L-Methionine <=> S-Adenosyl-L-methionine. Orthophosphate + Diphosphate + S-Adenosyl-L-methionine <=> ATP + L-Methionine + H2O (R00177, EC 2.5.1.6). Catalysed by S-adenosylmethionine synthetase: PU02_0586.
5'-Methylthioadenosine <=> S-Methyl-5-thio-D-ribose 1-phosphate. 5'-Methylthioadenosine + Orthophosphate <=> Adenine + S-Methyl-5-thio-D-ribose 1-phosphate (R01402, EC 2.4.2.28). Catalysed by purine-nucleoside/S-methyl-5'-thioadenosine phosphorylase / adenosine deaminase: PU02_0763.
Geranylgeranyl diphosphate <=> Prephytoene diphosphate. 2 Geranylgeranyl diphosphate <=> Diphosphate + Prephytoene diphosphate (R02065, EC 2.5.1.32). Catalysed by 15-cis-phytoene synthase: PU02_1133.
Prephytoene diphosphate <=> 15-cis-Phytoene. Prephytoene diphosphate <=> Diphosphate + 15-cis-Phytoene (R04218, EC 2.5.1.32). Catalysed by 15-cis-phytoene synthase: PU02_1133.
Hydrogenobyrinate a,c diamide <=> Cob(II)yrinate a,c diamide. Hydrogenobyrinate a,c diamide + Cobalt ion + ATP + H2O <=> Cob(II)yrinate a,c diamide + Orthophosphate + ADP + H+ (R05227, EC 6.6.1.2). Catalysed by cobaltochelatase CobS: PU02_0378; cobaltochelatase CobT: PU02_0379.
L-Glutamate <=> L-Glutamyl-tRNA(Glu). tRNA(Glu) + L-Glutamate + ATP <=> L-Glutamyl-tRNA(Glu) + Diphosphate + AMP (R05578, EC 6.1.1.17). Catalysed by glutamyl-tRNA synthetase: PU02_1062, PU02_1068.
Guanosine <=> alpha-D-Ribose 1-phosphate. Guanosine + Orthophosphate <=> Guanine + alpha-D-Ribose 1-phosphate (R02147, EC 2.4.2.1). Catalysed by purine-nucleoside/S-methyl-5'-thioadenosine phosphorylase / adenosine deaminase: PU02_0763.
Demethylmenaquinol <=> Menaquinol. Demethylmenaquinol + S-Adenosyl-L-methionine <=> Menaquinol + S-Adenosyl-L-homocysteine (R09736, EC 2.1.1.163). Catalysed by demethylmenaquinone methyltransferase / 2-methoxy-6-polyprenyl-1,4-benzoquinol methylase: PU02_0489.
Dimethylbenzimidazole <=> N1-(5-Phospho-alpha-D-ribosyl)-5,6-dimethylbenzimidazole. Nicotinate D-ribonucleotide + Dimethylbenzimidazole <=> Nicotinate + N1-(5-Phospho-alpha-D-ribosyl)-5,6-dimethylbenzimidazole + H+ (R04148, EC 2.4.2.21). Catalysed by nicotinate-nucleotide--dimethylbenzimidazole phosphoribosyltransferase: PU02_0937.
Nicotinate D-ribonucleotide <=> Deamino-NAD+. ATP + Nicotinate D-ribonucleotide <=> Diphosphate + Deamino-NAD+ (R03005, EC 2.7.7.18). Catalysed by nicotinate-nucleotide adenylyltransferase: PU02_1331.
Deamino-NAD+ <=> NAD+. ATP + Deamino-NAD+ + Ammonia <=> AMP + Diphosphate + NAD+ (R00189, EC 6.3.1.5). Catalysed by NAD+ synthase: PU02_1063.
(Z)-But-2-ene-1,2,3-tricarboxylate <=> (2S,3R)-3-Hydroxybutane-1,2,3-tricarboxylate. (2S,3R)-3-Hydroxybutane-1,2,3-tricarboxylate <=> (Z)-But-2-ene-1,2,3-tricarboxylate + H2O (R04425, EC 4.2.1.99). Catalysed by aconitate hydratase A / 2-methylisocitrate dehydratase: PU02_0556.
L-Leucine <=> 4-Methyl-2-oxopentanoate. L-Leucine + 2-Oxoglutarate <=> 4-Methyl-2-oxopentanoate + L-Glutamate (R01090, EC 2.6.1.42). Catalysed by branched-chain amino acid aminotransferase: PU02_0906.
Oxaloacetate <=> L-Aspartate. L-Aspartate + 2-Oxoglutarate <=> Oxaloacetate + L-Glutamate (R00355, EC 2.6.1.1). Catalysed by aspartate aminotransferase: PU02_0780.
Anthraniloyl-CoA <=> 2-Methylquinolin-4-ol. Anthraniloyl-CoA + 2 Malonyl-CoA <=> 2-Methylquinolin-4-ol + 3 CO2 + 3 CoA (R12049, EC 2.3.1.-). Catalysed by acyl carrier protein: PU02_1160.
Acetate <=> Acetyl-CoA. ATP + Acetate + CoA <=> AMP + Diphosphate + Acetyl-CoA (R00235, EC 6.2.1.1). Catalysed by acetyl-CoA synthetase: PU02_0355.
Adenosine <=> Inosine. Adenosine + H2O <=> Inosine + Ammonia (R01560, EC 3.5.4.4). Catalysed by purine-nucleoside/S-methyl-5'-thioadenosine phosphorylase / adenosine deaminase: PU02_0763.
Inosine <=> Hypoxanthine. Inosine + Orthophosphate <=> Hypoxanthine + alpha-D-Ribose 1-phosphate (R01863, EC 2.4.2.1). Catalysed by purine-nucleoside/S-methyl-5'-thioadenosine phosphorylase / adenosine deaminase: PU02_0763.
Thiamine <=> Thiamin diphosphate. ATP + Thiamine <=> AMP + Thiamin diphosphate (R00619, EC 2.7.6.2). Catalysed by thiamine pyrophosphokinase: PU02_0331.
2-trans,6-trans-Farnesal <=> Farnesoic acid. 2-trans,6-trans-Farnesal + NAD+ + H2O <=> Farnesoic acid + NADH + H+ (R08146, EC 1.2.1.3). Catalysed by aldehyde dehydrogenase (NAD+): PU02_0022.
Ammonia <=> L-Glutamine. ATP + L-Glutamate + Ammonia <=> ADP + Orthophosphate + L-Glutamine (R00253, EC 6.3.1.2). Catalysed by glutamine synthetase: PU02_0017, PU02_0894.
(2R)-3-Sulfolactate <=> 3-Sulfopyruvate. (2R)-3-Sulfolactate + NAD+ <=> 3-Sulfopyruvate + NADH + H+ (R07136, EC 1.1.1.37). Catalysed by malate dehydrogenase: PU02_0435.
L-Tyrosine <=> 3-(4-Hydroxyphenyl)pyruvate. L-Tyrosine + 2-Oxoglutarate <=> 3-(4-Hydroxyphenyl)pyruvate + L-Glutamate (R00734, EC 2.6.1.1). Catalysed by aspartate aminotransferase: PU02_0780.
L-Serine <=> Pyruvate. L-Serine <=> Pyruvate + Ammonia (R00220, EC 4.3.1.17). Catalysed by L-serine dehydratase: PU02_1093.
3-Aminopropanal <=> beta-Alanine. 3-Aminopropanal + NAD+ + H2O <=> beta-Alanine + NADH + H+ (R00904, EC 1.2.1.3). Catalysed by aldehyde dehydrogenase (NAD+): PU02_0022.
UDP-2-acetamido-2-deoxy-alpha-D-ribo-hex-3-uluronate <=> UDP-2-acetamido-3-amino-2,3-dideoxy-alpha-D-glucuronate. UDP-2-acetamido-2-deoxy-alpha-D-ribo-hex-3-uluronate + L-Glutamate <=> UDP-2-acetamido-3-amino-2,3-dideoxy-alpha-D-glucuronate + 2-Oxoglutarate (R10141, EC 2.6.1.98). Catalysed by UDP-2-acetamido-2-deoxy-ribo-hexuluronate aminotransferase: PU02_0740.
1D-myo-Inositol 3-phosphate <=> myo-Inositol. 1D-myo-Inositol 3-phosphate + H2O <=> myo-Inositol + Orthophosphate (R01187, EC 3.1.3.25). Catalysed by myo-inositol-1(or 4)-monophosphatase: PU02_0304, PU02_0652.
N4-Acetylaminobutanal <=> 4-Acetamidobutanoate. N4-Acetylaminobutanal + NAD+ + H2O <=> 4-Acetamidobutanoate + NADH + H+ (R05050, EC 1.2.1.3). Catalysed by aldehyde dehydrogenase (NAD+): PU02_0022.
gamma-L-Glutamylputrescine <=> gamma-Glutamyl-gamma-aminobutyraldehyde. gamma-L-Glutamylputrescine + H2O + Oxygen <=> gamma-Glutamyl-gamma-aminobutyraldehyde + Ammonia + Hydrogen peroxide (R07415, EC 1.4.3.-). Catalysed by gamma-glutamylputrescine oxidase: PU02_0016.
1-Acyl-sn-glycerol 3-phosphate <=> Phosphatidate. Phosphatidate + CoA <=> 1-Acyl-sn-glycerol 3-phosphate + Acyl-CoA (R02241, EC 2.3.1.51). Catalysed by 1-acyl-sn-glycerol-3-phosphate acyltransferase: PU02_0415.
2,5-Dioxopentanoate <=> 2-Oxoglutarate. 2,5-Dioxopentanoate + NADP+ + H2O <=> 2-Oxoglutarate + NADPH + H+ (R00264, EC 1.2.1.3). Catalysed by aldehyde dehydrogenase (NAD+): PU02_0022.
(S)-1-Pyrroline-5-carboxylate <=> L-Proline. L-Proline + NAD+ <=> (S)-1-Pyrroline-5-carboxylate + NADH + H+ (R01248, EC 1.5.1.2). Catalysed by pyrroline-5-carboxylate reductase: PU02_0723.
N-Acetylmuramate <=> N-Acetylmuramic acid alpha-1-phosphate. N-Acetylmuramate + ATP <=> N-Acetylmuramic acid alpha-1-phosphate + ADP (R11024, EC 2.7.1.221). Catalysed by N-acetylmuramate 1-kinase: PU02_0480.
3-Phosphonooxypyruvate <=> O-Phospho-L-serine. O-Phospho-L-serine + 2-Oxoglutarate <=> 3-Phosphonooxypyruvate + L-Glutamate (R04173, EC 2.6.1.52). Catalysed by phosphoserine aminotransferase: PU02_0027.
Phenylpyruvate <=> L-Phenylalanine. L-Phenylalanine + 2-Oxoglutarate <=> Phenylpyruvate + L-Glutamate (R00694, EC 2.6.1.1). Catalysed by aspartate aminotransferase: PU02_0780.
L-Ornithine <=> Putrescine. L-Ornithine <=> Putrescine + CO2 (R00670, EC 4.1.1.17). Catalysed by ornithine decarboxylase: PU02_0103.
D-Glucose 1-phosphate <=> D-Glucose 6-phosphate (R08639, EC 5.4.2.2). Catalysed by phosphoglucomutase: PU02_0182.
Ubiquinone + NADH + H+ => Ubiquinol + NAD+. Ubiquinone + NADH + H+ + 4 H+ <=> Ubiquinol + NAD+ + 4 H+ (R11945, EC 7.1.1.2). Catalysed by NADH-quinone oxidoreductase subunit A: PU02_1008; NADH-quinone oxidoreductase subunit B: PU02_1007; NADH-quinone oxidoreductase subunit C: PU02_1006; NADH-quinone oxidoreductase subunit D: PU02_1004; NADH-quinone oxidoreductase subunit E: PU02_1003; NADH-quinone oxidoreductase subunit F: PU02_1002; NADH-quinone oxidoreductase subunit G: PU02_1001; NADH-quinone oxidoreductase subunit H: PU02_1000; NADH-quinone oxidoreductase subunit I: PU02_0999; NADH-quinone oxidoreductase subunit J: PU02_0998; NADH-quinone oxidoreductase subunit K: PU02_0997; NADH-quinone oxidoreductase subunit L: PU02_0996; NADH-quinone oxidoreductase subunit M: PU02_0995; NADH-quinone oxidoreductase subunit N: PU02_0994.
D-Ribose 5-phosphate <=> 5-Phospho-alpha-D-ribose 1-diphosphate. ATP + D-Ribose 5-phosphate <=> AMP + 5-Phospho-alpha-D-ribose 1-diphosphate (R01049, EC 2.7.6.1). Catalysed by ribose-phosphate pyrophosphokinase: PU02_0762.
2-Oxoadipate <=> Glutaryl-CoA. 2-Oxoadipate + CoA + NAD+ <=> Glutaryl-CoA + CO2 + NADH + H+ (R01933, EC 1.2.1.-). Catalysed by dihydrolipoyl dehydrogenase: PU02_0430, PU02_1121; 2-oxoglutarate dehydrogenase E2 component (dihydrolipoamide succinyltransferase): PU02_0431.
Malonyl-[acyl-carrier protein] + Hexadecanoyl-[acp] <=> 3-Oxostearoyl-[acp]. Hexadecanoyl-[acp] + Malonyl-[acyl-carrier protein] <=> 3-Oxostearoyl-[acp] + Acyl-carrier protein + CO2 (R07762, EC 2.3.1.179, 2.3.1.41). Catalysed by 3-oxoacyl-[acyl-carrier-protein] synthase I: PU02_0567; 3-oxoacyl-[acyl-carrier-protein] synthase II: PU02_1052, PU02_1053, PU02_1159.
3-Oxostearoyl-[acp] <=> (3R)-3-Hydroxyoctadecanoyl-[acyl-carrier protein]. 3-Oxostearoyl-[acp] + NADPH + H+ <=> (3R)-3-Hydroxyoctadecanoyl-[acyl-carrier protein] + NADP+ (R07763, EC 1.1.1.100). Catalysed by 3-oxoacyl-[acyl-carrier protein] reductase: PU02_1161.
(3R)-3-Hydroxyoctadecanoyl-[acyl-carrier protein] <=> (2E)-Octadecenoyl-[acp]. (3R)-3-Hydroxyoctadecanoyl-[acyl-carrier protein] <=> (2E)-Octadecenoyl-[acp] + H2O (R07764, EC 2.3.1.-, 4.2.1.-). Catalysed by 3-hydroxyacyl-[acyl-carrier-protein] dehydratase: PU02_1076.
(2E)-Octadecenoyl-[acp] <=> Octadecanoyl-[acyl-carrier protein]. (2E)-Octadecenoyl-[acp] + NADH + H+ <=> Octadecanoyl-[acyl-carrier protein] + NAD+ (R07765, EC 1.3.1.9). Catalysed by enoyl-[acyl-carrier protein] reductase I: PU02_0566, PU02_1250.
CoA <=> Acyl-carrier protein. CoA + Apo-[acyl-carrier protein] <=> Adenosine 3',5'-bisphosphate + Acyl-carrier protein (R01625, EC 2.7.8.7). Catalysed by holo-[acyl-carrier protein] synthase: PU02_1187.
L-Glutamate <=> L-Glutamine. L-Glutamine + H2O <=> L-Glutamate + Ammonia (R00256, EC 3.5.1.2, 6.3.5.5). Catalysed by carbamoyl-phosphate synthase large subunit: PU02_0784; carbamoyl-phosphate synthase small subunit: PU02_0786; phosphoribosylformylglycinamidine synthase subunit PurQ / glutaminase: PU02_0926.
L-Glutamate <=> D-Glutamate (R00260, EC 5.1.1.3). Catalysed by glutamate racemase: PU02_0959.
2-Oxoglutarate <=> L-Glutamate. L-Glutamate + NAD+ + H2O <=> 2-Oxoglutarate + Ammonia + NADH + H+ (R00243, EC 1.4.1.2). Catalysed by glutamate dehydrogenase: PU02_0394.
(4R)-4-Hydroxy-2-oxoglutarate <=> L-erythro-4-Hydroxyglutamate. L-erythro-4-Hydroxyglutamate + 2-Oxoglutarate <=> (4R)-4-Hydroxy-2-oxoglutarate + L-Glutamate (R05052, EC 2.6.1.1). Catalysed by aspartate aminotransferase: PU02_0780.
Acetate <=> Acetyl adenylate. ATP + Acetate <=> Diphosphate + Acetyl adenylate (R00316, EC 6.2.1.1). Catalysed by acetyl-CoA synthetase: PU02_0355.
Acetyl adenylate <=> Acetyl-CoA. Acetyl adenylate + CoA <=> AMP + Acetyl-CoA (R00236, EC 6.2.1.1). Catalysed by acetyl-CoA synthetase: PU02_0355.
Acetaldehyde <=> Acetate. Acetaldehyde + NAD+ + H2O <=> Acetate + NADH + H+ (R00710, EC 1.2.1.3). Catalysed by aldehyde dehydrogenase (NAD+): PU02_0022.
alpha-D-Ribose 1,2-cyclic phosphate 5-phosphate <=> D-Ribose 1,5-bisphosphate. alpha-D-Ribose 1,2-cyclic phosphate 5-phosphate + H2O <=> D-Ribose 1,5-bisphosphate (R10205, EC 3.1.4.55). Catalysed by phosphoribosyl 1,2-cyclic phosphate phosphodiesterase: PU02_0968.
Pyruvate <=> Acetyl-CoA. Pyruvate + CoA + NAD+ <=> Acetyl-CoA + CO2 + NADH + H+ (R00209, EC 1.2.1.104). Catalysed by pyruvate dehydrogenase E1 component subunit alpha: PU02_1124; pyruvate dehydrogenase E1 component subunit beta: PU02_1123; dihydrolipoyl dehydrogenase: PU02_0430, PU02_1121; pyruvate dehydrogenase E2 component (dihydrolipoyllysine-residue acetyltransferase): PU02_1122.
